One subsystem of AGORA2 Bacteroides fragilis CL03T00C08, a genome-scale metabolic model of Bacteroides fragilis CL03T00C08, version 2.01: 3 reactions and 11 genes.

1. 2-Dehydro-3-deoxy-L-arabinonate hydro-lyase, EC 4.2.1.43
   2-Dehydro-3-deoxy-L-pentonate → 2,5-Dioxopentanoate + Water  (cytosol)
   Genes: HMPREF1066_RS12635 or WP_005786803.1

2. galactarate dehydratase, EC 4.2.1.42
   D-Galactarate → 5-Dehydro-4-deoxy-D-glucarate + Water  (cytosol)
   Genes: HMPREF1066_RS05200 or WP_005786328.1 or HMPREF1066_RS13785 or WP_005790599.1 or WP_005790070.1 or HMPREF1066_RS04015

3. 5-Dehydro-4-deoxy-D-glucarate hydro-lyase (decarboxylating), irreversible
   5-Dehydro-4-deoxy-D-glucarate + proton → 2,5-Dioxopentanoate + Carbon dioxide + Water  (cytosol)
   Genes: WP_005784923.1 or HMPREF1066_RS17185 or WP_005790530.1

Genes: HMPREF1066_RS12635, WP_005786803.1, WP_005784923.1, HMPREF1066_RS17185, WP_005790530.1, HMPREF1066_RS05200, WP_005786328.1, HMPREF1066_RS13785, WP_005790599.1, WP_005790070.1, HMPREF1066_RS04015

Subsystem: Ascorbate and aldarate metabolism